AGORA2 Bacillus cereus HuB13 1: Beta-alanine metabolism
Organism: Bacillus cereus HuB13 1
9 reactions and 22 genes.

1. 3-Hydroxyisobutyryl-Coenzyme A Hydrolase, EC 3.1.2.4
   3-hydroxypropanoyl-CoA(4-) + H2O → 3-hydroxypropionate + CoA + H+  (cytosol)
   Genes: WP_000139774.1 or IGG_RS11875

2. Aminobutyraldehyde Dehydrogenase, EC 1.2.1.-, 1.2.1.19, 1.2.1.3
   4-Aminobutanal + H2O + NAD+ → 4-Aminobutanoate + 2 H+ + NADH  (cytosol)
   Genes: (WP_000028382.1 or IGG_RS06100 or WP_000716458.1 or IGG_RS21215) or (IGG_RS22470 or WP_000726549.1 or IGG_RS12200 or WP_000414843.1)

3. 4-Aminobutyraldehyde:nad[c]+ oxidoreductase, EC 1.2.1.3
   4-Aminobutanal + H2O + NADP+ ⇌ 4-Aminobutanoate + 2 H+ + NADPH  (cytosol)
   Genes: IGG_RS21215 or WP_000716458.1 or IGG_RS06100 or WP_000028382.1

4. Aspartate 1-Decarboxylase, EC 4.1.1.11, 4.1.1.15
   L-aspartate + H+ → beta-alanine + CO2  (cytosol)
   Genes: 1053208.3.1876.peg

5. B-alanine-pyruvate aminotransferase, EC 2.6.1.18
   beta-alanine + Pyruvate ⇌ L-alanine + 3-oxopropanoate  (cytosol)
   Genes: WP_000312924.1 or WP_000648368.1

6. N-(D-1-carboxyethyl)-beta-alanine:NAD+ oxidoreductase(beta-alanine-forming)
   beta-Alanopine + H2O + NAD+ ⇌ beta-alanine + H+ + NADH + Pyruvate  (cytosol)
   Genes: IGG_RS01565 or IGG_RS11365 or WP_000637207.1

7. N-Acetyl-beta-alanine amidohydrolase
   H2O + N-Acetyl-beta-alanine ⇌ Acetate + beta-alanine  (cytosol)
   Genes: WP_001987227.1 or IGG_RS23820

8. beta-Alanyl-CoA cmmonia-lyase
   beta-Alanyl-CoA ⇌ H+ + Ammonium + acryloyl-CoA(4-)  (cytosol)
   Genes: IGG_RS21190 or WP_000813961.1 or WP_000041287.1 or IGG_RS26700

9. Beta-Aminopropion Aldehyde:NAD+ Oxidoreductase
   beta-Aminopropion aldehyde + H2O + NAD+ → beta-alanine + 2 H+ + NADH  (cytosol)
   Genes: WP_000028382.1 or WP_000716458.1 or IGG_RS06100 or IGG_RS21215

Genes: WP_000139774.1, IGG_RS11875, WP_000028382.1, IGG_RS06100, WP_000716458.1, IGG_RS21215, IGG_RS22470, WP_000726549.1, IGG_RS12200, WP_000414843.1, WP_000312924.1, WP_000648368.1, 1053208.3.1876.peg, IGG_RS21190, WP_000813961.1, WP_000041287.1, IGG_RS26700, IGG_RS01565, IGG_RS11365, WP_000637207.1, WP_001987227.1, IGG_RS23820